AGORA2 Blautia nov ERR1204065: Glutamate metabolism
Organism: Blautia nov ERR1204065
7 reactions and 11 genes.

1. glutamate racemase (GLUR), EC 5.1.1.3
   D-Glutamate ⇌ L-glutamate  (cytosol)
   Genes: ERR1204065.contigs.RAST.CDS.1535

2. 4-aminobutyrate transaminase (ABTAr), EC 2.6.1.19
   4-Aminobutanoate + 2-Oxoglutarate ⇌ L-glutamate + Succinic semialdehyde  (cytosol)
   Genes: ERR1204065.contigs.RAST.CDS.2612

3. Glutamine Synthetase (GLNS), EC 6.3.1.2
   ATP + L-glutamate + Ammonium → ADP + L-glutamine + H+ + phosphate  (cytosol)
   Genes: (ERR1204065.contigs.RAST.CDS.3355 or ERR1204065.contigs.RAST.CDS.2251) or ERR1204065.contigs.RAST.CDS.3361

4. glutaminase (GLUN), EC 1.4.1.13, 1.4.7.1, 3.5.1.2, 3.5.1.38, 4.3.3.6, 6.3.4.2, 6.3.5.2, 6.3.5.4, 6.3.5.5
   L-glutamine + H2O → L-glutamate + Ammonium  (cytosol)
   Genes: ERR1204065.contigs.RAST.CDS.2682

5. glutamate dehydrogenase (NAD) (GLUDxi), EC 1.4.1.4
   L-glutamate + H2O + NAD+ → 2-Oxoglutarate + H+ + NADH + Ammonium  (cytosol)
   Genes: ERR1204065.contigs.RAST.CDS.1957

6. glutamate dehydrogenase (NADP) (GLUDy), EC 1.4.1.4
   L-glutamate + H2O + NADP+ ⇌ 2-Oxoglutarate + H+ + NADPH + Ammonium  (cytosol)
   Genes: ERR1204065.contigs.RAST.CDS.3296 or ERR1204065.contigs.RAST.CDS.1957

7. L-Glutamate:NADP+ oxidoreductase (transaminating) (GLUOX), EC 1.4.1.13
   2 L-glutamate + NADP+ ⇌ 2-Oxoglutarate + L-glutamine + H+ + NADPH  (cytosol)
   Genes: ERR1204065.contigs.RAST.CDS.3360 and (ERR1204065.contigs.RAST.CDS.1239 or ERR1204065.contigs.RAST.CDS.3359)

Genes: ERR1204065.contigs.RAST.CDS.2612, ERR1204065.contigs.RAST.CDS.3355, ERR1204065.contigs.RAST.CDS.2251, ERR1204065.contigs.RAST.CDS.3361, ERR1204065.contigs.RAST.CDS.1957, ERR1204065.contigs.RAST.CDS.3296, ERR1204065.contigs.RAST.CDS.2682, ERR1204065.contigs.RAST.CDS.3360, ERR1204065.contigs.RAST.CDS.1239, ERR1204065.contigs.RAST.CDS.3359, ERR1204065.contigs.RAST.CDS.1535